2702.473 (emmamglass/bacterialvaginosis_interactions): Riboflavin metabolism
Organism: Gardnerella vaginalis
4 reactions and 3 genes.
The model file names no subsystems; reactions are grouped by the subsystem or pathway that their identifiers have in BiGG, VMH, KEGG or MetaCyc, so a group may be only a fragment of its pathway.
Gene identifiers with a prefix, such as sbr:SY1_23010, appear to be sequence matches in KEGG and can belong to other species.

1. ATP:riboflavin 5'-phosphotransferase (rxn32424_c), EC 2.7.1.26
   Riboflavin + ATP ⇌ FMN + ADP  (cytosol)
   Genes: sbr:SY1_23010 or gva:HMPREF0424_0288

2. ATP:FMN adenylyltransferase (rxn33129_c), EC 2.7.7.2
   ATP + FMN → FAD + PPi  (cytosol)
   Genes: sbr:SY1_23010 or gva:HMPREF0424_0288

3. 5-amino-6-(5-phosphoribitylamino)uracil phosphatase (rxn31834_c), EC 3.1.3.-, 3.1.3.104
   5-Amino-6--5-phosphoribitylaminouracil + H2O → 4--1-D-Ribitylamino-5-aminouracil + Phosphate  (cytosol)
   Genes: cpat:CLPA_c11640

4. Fad Pyrophosphatase (rxn33436_c), EC 3.6.1.18, 3.6.1.9
   H2O + FAD → AMP + FMN + 2 H+  (cytosol)

Genes: sbr:SY1_23010, gva:HMPREF0424_0288, cpat:CLPA_c11640